HOT1A3_Union_nogap_model_SEED_model (wosnat/HOT1A3-model): D-Alanine metabolism
Organism: an organism or community that the file does not name
5 reactions and 5 genes.
The model file names no subsystems; reactions are grouped by the subsystem or pathway that their identifiers have in BiGG, VMH, KEGG or MetaCyc, so a group may be only a fragment of its pathway.

1. alanine racemase, EC 5.1.1.1
   L-Alanine <-> D-Alanine  (cytosol_0)
   Genes: ACZ81_RS02425

2. D-Alanine:2-oxoglutarate aminotransferase, EC 2.6.1.21
   2-Oxoglutarate + D-Alanine <-> Pyruvate + D-Glutamate  (cytosol_0)
   Genes: ACZ81_RS11185

3. D alanine 2 oxo acid aminotransferase, EC 2.6.1.21
   Pyruvate + H+ + D-Amino acid <-> D-Alanine + 2-Oxo acid  (cytosol_0)
   Genes: ACZ81_RS11185

4. D-Alanine:alanyl-poly(glycerolphosphate) ligase (ADP-forming), EC 6.3.2.16
   ATP + D-Alanine + (D-Ala1->2Gro-1-P)n -> ADP + Phosphate + H+ + D-Alanyl-alanyl-poly(glycerolphosphate)  (cytosol_0)
   Genes: ACZ81_RS05835

5. D-AlanineD-Alanine ligase (ADP-forming), EC 6.3.2.4
   ATP + 2 D-Alanine -> ADP + Phosphate + H+ + Ala-Ala  (cytosol_0)
   Genes: ACZ81_RS14755 or ACZ81_RS06640

Genes: ACZ81_RS11185, ACZ81_RS05835, ACZ81_RS02425, ACZ81_RS14755, ACZ81_RS06640